Paracoccus_seperateNitrification_completeMedia (Riemer1818/cattlelyst_models_2021): alpha-Linolenic acid metabolism
Organism: Paracoccus denitrificans
3 reactions and 6 genes.
The model file names no subsystems; reactions are grouped by the subsystem or pathway that their identifiers have in BiGG, VMH, KEGG or MetaCyc, so a group may be only a fragment of its pathway.

1. rxn07680, EC 1.1.1.211, 1.1.1.35
   NAD + 3-Hydroxy-OPC8-CoA <-> NADH + H+ + 3-Oxo-OPC8-CoA  (cytosol_0)
   Genes: fig|266.10.peg.1267 or fig|266.10.peg.4599 or fig|266.10.peg.661 or fig|266.10.peg.3712 or fig|266.10.peg.2924 or fig|266.10.peg.3751

2. rxn07688, EC 1.1.1.211, 1.1.1.35
   NAD + 3-Hydroxy-OPC4-CoA <-> NADH + H+ + 3-Oxo-OPC4-CoA  (cytosol_0)
   Genes: fig|266.10.peg.3712 or fig|266.10.peg.661 or fig|266.10.peg.2924 or fig|266.10.peg.3751 or fig|266.10.peg.4599 or fig|266.10.peg.1267

3. rxn07684, EC 1.1.1.211, 1.1.1.35
   NAD + 3-Hydroxy-OPC6-CoA <-> NADH + H+ + 3-Oxo-OPC6-CoA  (cytosol_0)
   Genes: fig|266.10.peg.4599 or fig|266.10.peg.3712 or fig|266.10.peg.661 or fig|266.10.peg.2924 or fig|266.10.peg.3751 or fig|266.10.peg.1267